Transport, Outer Membrane Porin in an organism or community that the file does not name (part 2 of 2)
Subsystem of iECNA114_1301 (pascalaldo/bigg_models_data), a genome-scale metabolic model of an organism or community that the file does not name. It holds 287 reactions and 6 genes.
The model file names no subsystems; reactions are grouped by the subsystem or pathway that their identifiers have in BiGG, VMH, KEGG or MetaCyc, so a group may be only a fragment of its pathway.

142. GTP transport via diffusion (extracellular to periplasm) (GTPtex)
   GTP [extracellular space] ⇌ GTP [periplasm]
   Genes: ECNA114_0261 or ECNA114_1015 or ECNA114_1539 or ECNA114_2308

143. hydrogen peroxide transport via diffusion (external) (H2O2tex)
   Hydrogen peroxide [extracellular space] ⇌ Hydrogen peroxide [periplasm]
   Genes: ECNA114_0261 or ECNA114_1015 or ECNA114_1539 or ECNA114_2308

144. H2O transport via diffusion (extracellular to periplasm) (H2Otex)
   H2O [extracellular space] ⇌ H2O [periplasm]
   Genes: ECNA114_1035 or ECNA114_2308 or ECNA114_0261 or ECNA114_1509 or ECNA114_1539 or ECNA114_1015 (can also be spontaneous)

145. h2s transport via diffusion (extracellular to periplasm) (H2Stex)
   Hydrogen sulfide [extracellular space] ⇌ Hydrogen sulfide [periplasm]
   Genes: ECNA114_0261 or ECNA114_1015 or ECNA114_1539 or ECNA114_2308

146. hydrogen transport via diffusion (extracellular to periplasm) (H2tex)
   H2 [extracellular space] ⇌ H2 [periplasm]
   Genes: ECNA114_0261 or ECNA114_1015 or ECNA114_1539 or ECNA114_2308

147. 3-hydroxycinnamic acid transport via diffusion (extracellular to periplasm) (HCINNMtex)
   3-hydroxycinnamic acid [extracellular space] ⇌ 3-hydroxycinnamic acid [periplasm]
   Genes: ECNA114_0261 or ECNA114_1015 or ECNA114_1539 or ECNA114_2308

148. mercury (Hg+2) transport via diffusion (extracellular to periplasm) (HG2tex)
   Hg2+ [extracellular space] ⇌ Hg2+ [periplasm]
   Genes: ECNA114_0261 or ECNA114_1015 or ECNA114_1539 or ECNA114_2308

149. L-histidine transport via diffusion (extracellular to periplasm) (HIStex)
   L-Histidine [extracellular space] ⇌ L-Histidine [periplasm]
   Genes: ECNA114_0261 or ECNA114_1015 or ECNA114_1539 or ECNA114_2308

150. L-homoserine transport via diffusion (extracellular to periplasm) (HOMtex)
   L-Homoserine [extracellular space] ⇌ L-Homoserine [periplasm]
   Genes: ECNA114_0261 or ECNA114_1015 or ECNA114_1539 or ECNA114_2308

151. 3-(3-hydroxyphenyl)propionate transport via diffusion (extracellular to periplasm) (HPPPNtex)
   3-(3-hydroxy-phenyl)propionate [extracellular space] ⇌ 3-(3-hydroxy-phenyl)propionate [periplasm]
   Genes: ECNA114_1015 or ECNA114_1539 or ECNA114_2308 or ECNA114_0261

152. Hexanoate transport via diffusion (extracellular to periplasm) (HXAtex)
   Hexanoate (n-C6:0) [extracellular space] ⇌ Hexanoate (n-C6:0) [periplasm]
   Genes: ECNA114_2308 or ECNA114_0261 or ECNA114_1015 or ECNA114_1539

153. Hypoxanthine transport via diffusion (extracellular to periplasm) (HYXNtex)
   Hypoxanthine [extracellular space] ⇌ Hypoxanthine [periplasm]
   Genes: ECNA114_0261 or ECNA114_1015 or ECNA114_1539 or ECNA114_2308

154. proton transport via diffusion (extracellular to periplasm) (Htex)
   H+ [extracellular space] ⇌ H+ [periplasm]
   Genes: ECNA114_1015 or ECNA114_1539 or ECNA114_2308 or ECNA114_0261

155. L-idonate transport via diffusion (extracellular to periplasm) (IDONtex)
   L-Idonate [extracellular space] ⇌ L-Idonate [periplasm]
   Genes: ECNA114_0261 or ECNA114_1015 or ECNA114_1539 or ECNA114_2308

156. L-isoleucine transport via diffusion (extracellular to periplasm) (ILEtex)
   L-Isoleucine [extracellular space] ⇌ L-Isoleucine [periplasm]
   Genes: ECNA114_0261 or ECNA114_1015 or ECNA114_1539 or ECNA114_2308

157. IMP transport via diffusion (extracellular to periplasm) (IMPtex)
   IMP [extracellular space] ⇌ IMP [periplasm]
   Genes: ECNA114_0261 or ECNA114_1015 or ECNA114_1539 or ECNA114_2308

158. Indole transport via diffusion (extracellular to periplasm) (INDOLEtex)
   Indole [extracellular space] ⇌ Indole [periplasm]
   Genes: ECNA114_0261 or ECNA114_1015 or ECNA114_1539 or ECNA114_2308

159. inositol transport via diffusion (extracellular to periplasm) (INSTtex)
   myo-Inositol [extracellular space] ⇌ myo-Inositol [periplasm]
   Genes: ECNA114_0261 or ECNA114_1015 or ECNA114_1539 or ECNA114_2308

160. isethionate transport via diffusion (extracellular to periplasm) (ISETACtex)
   Isethionic acid [extracellular space] ⇌ Isethionic acid [periplasm]
   Genes: ECNA114_0261 or ECNA114_1015 or ECNA114_1539 or ECNA114_2308

161. potassium transport via diffusion (extracellular to periplasm) (Ktex)
   potassium [extracellular space] ⇌ potassium [periplasm]
   Genes: ECNA114_0261 or ECNA114_1015 or ECNA114_1539 or ECNA114_2308

162. L-alanyl-D-glutamate transport via diffusion (extracellular to periplasm) (LALADGLUtex)
   L-alanine-D-glutamate [extracellular space] ⇌ L-alanine-D-glutamate [periplasm]
   Genes: ECNA114_2308 or ECNA114_1539 or ECNA114_0261 or ECNA114_1015

163. L-alanyl-L-glutamate transport via diffusion (extracellular to periplasm) (LALALGLUtex)
   L-alanine-L-glutamate [extracellular space] ⇌ L-alanine-L-glutamate [periplasm]
   Genes: ECNA114_2308 or ECNA114_1539 or ECNA114_0261 or ECNA114_1015

164. Lactose transport via diffusion (extracellular to periplasm) (LCTStex)
   Lactose [extracellular space] ⇌ Lactose [periplasm]
   Genes: ECNA114_0261 or ECNA114_1015 or ECNA114_1539 or ECNA114_2308

165. L-leucine transport via diffusion (extracellular to periplasm) (LEUtex)
   L-Leucine [extracellular space] ⇌ L-Leucine [periplasm]
   Genes: ECNA114_0261 or ECNA114_1015 or ECNA114_1539 or ECNA114_2308

166. lipoate transport via diffusion (extracellular to periplasm) (LIPOtex)
   Lipoate [extracellular space] ⇌ Lipoate [periplasm]
   Genes: ECNA114_1539 or ECNA114_2308 or ECNA114_1015 or ECNA114_0261

167. L-lysine transport via diffusion (extracellular to periplasm) (LYStex)
   L-Lysine [extracellular space] ⇌ L-Lysine [periplasm]
   Genes: ECNA114_0261 or ECNA114_1015 or ECNA114_1539 or ECNA114_2308

168. L-Lyxose transport via diffusion (extracellular to periplasm) (LYXtex)
   L-Lyxose [extracellular space] ⇌ L-Lyxose [periplasm]
   Genes: ECNA114_0261 or ECNA114_1015 or ECNA114_1539 or ECNA114_2308

169. D-Malate transport via diffusion (extracellular to periplasm) (MALDtex)
   D-Malate [extracellular space] ⇌ D-Malate [periplasm]
   Genes: ECNA114_2308 or ECNA114_1539 or ECNA114_0261 or ECNA114_1015

170. Malate transport via diffusion (extracellular to periplasm) (MALtex)
   L-Malate [extracellular space] ⇌ L-Malate [periplasm]
   Genes: ECNA114_0261 or ECNA114_1015 or ECNA114_1539 or ECNA114_2308

171. Mannose 6-phosphate transport via diffusion (extracellular to periplasm) (MAN6Ptex)
   D-Mannose 6-phosphate [extracellular space] ⇌ D-Mannose 6-phosphate [periplasm]
   Genes: ECNA114_0261 or ECNA114_1015 or ECNA114_1539 or ECNA114_2308

172. 2-O-alpha-mannosyl-D-glycerate transport via diffusion (extracellular to periplasm) (MANGLYCtex)
   2(alpha-D-Mannosyl)-D-glycerate [extracellular space] ⇌ 2(alpha-D-Mannosyl)-D-glycerate [periplasm]
   Genes: ECNA114_0261 or ECNA114_1015 or ECNA114_1539 or ECNA114_2308

173. D-mannose transport via diffusion (extracellular to periplasm) (MANtex)
   D-Mannose [extracellular space] ⇌ D-Mannose [periplasm]
   Genes: ECNA114_0261 or ECNA114_1015 or ECNA114_1539 or ECNA114_2308

174. melibiose transport via diffusion (extracellular to periplasm) (MELIBtex)
   Melibiose [extracellular space] ⇌ Melibiose [periplasm]
   Genes: ECNA114_0261 or ECNA114_1015 or ECNA114_1539 or ECNA114_2308

175. Methanol transport via diffusion (extracellular to periplasm) (MEOHtex)
   Methanol [extracellular space] ⇌ Methanol [periplasm]
   Genes: ECNA114_1539 or ECNA114_1015 or ECNA114_2308 or ECNA114_0261

176. D-methionine transport via diffusion (extracellular to periplasm) (METDtex)
   D-Methionine [extracellular space] ⇌ D-Methionine [periplasm]
   Genes: ECNA114_0261 or ECNA114_1015 or ECNA114_1539 or ECNA114_2308

177. L-methionine S-oxide diffusion (extracellular) (METSOX1tex)
   L-Methionine Sulfoxide [extracellular space] ⇌ L-Methionine Sulfoxide [periplasm]
   Genes: ECNA114_0261 or ECNA114_1015 or ECNA114_1539 or ECNA114_2308

178. L-methionine R-oxide diffusion (extracellular) (METSOX2tex)
   L-methionine-R-sulfoxide [extracellular space] ⇌ L-methionine-R-sulfoxide [periplasm]
   Genes: ECNA114_0261 or ECNA114_1015 or ECNA114_1539 or ECNA114_2308

179. L-methionine transport via diffusion (extracellular to periplasm) (METtex)
   L-Methionine [extracellular space] ⇌ L-Methionine [periplasm]
   Genes: ECNA114_0261 or ECNA114_1015 or ECNA114_1539 or ECNA114_2308

180. magnesium (Mg+2) transport via diffusion (extracellular to periplasm) (MG2tex)
   magnesium [extracellular space] ⇌ magnesium [periplasm]
   Genes: ECNA114_0261 or ECNA114_1015 or ECNA114_1539 or ECNA114_2308

181. Minocycline transport via diffusion (extracellular to periplasm) (MINCYCtex)
   minocycline [extracellular space] ⇌ minocycline [periplasm]
   Genes: ECNA114_1539 or ECNA114_2308 or ECNA114_1015 or ECNA114_0261

182. S-methyl-L-methionine transport via diffusion (extracellular to periplasm) (MMETtex)
   S-Methyl-L-methionine [extracellular space] ⇌ S-Methyl-L-methionine [periplasm]
   Genes: ECNA114_0261 or ECNA114_1015 or ECNA114_1539 or ECNA114_2308

183. mannitol transport via diffusion (extracellular to periplasm) (MNLtex)
   D-Mannitol [extracellular space] ⇌ D-Mannitol [periplasm]
   Genes: ECNA114_0261 or ECNA114_1015 or ECNA114_1539 or ECNA114_2308

184. Manganese (Mn+2) transport via diffusion (extracellular to periplasm) (MNtex)
   Mn2+ [extracellular space] ⇌ Mn2+ [periplasm]
   Genes: ECNA114_0261 or ECNA114_1015 or ECNA114_1539 or ECNA114_2308

185. molybdate transport via diffusion (extracellular to periplasm) (MOBDtex)
   Molybdate [extracellular space] ⇌ Molybdate [periplasm]
   Genes: ECNA114_0261 or ECNA114_1015 or ECNA114_1539 or ECNA114_2308

186. methanesulfonate transport via diffusion (extracellular to periplasm) (MSO3tex)
   methanesulfonate [extracellular space] ⇌ methanesulfonate [periplasm]
   Genes: ECNA114_0261 or ECNA114_1015 or ECNA114_1539 or ECNA114_2308

187. nitrious oxide transport via diffusion (extracellular to periplasm) (N2Otex)
   Nitrous oxide [extracellular space] ⇌ Nitrous oxide [periplasm]
   Genes: ECNA114_0261 or ECNA114_1015 or ECNA114_1539 or ECNA114_2308

188. Nicotinic acid transport via diffusion (extracellular to periplasm) (NACtex)
   Nicotinate [extracellular space] ⇌ Nicotinate [periplasm]
   Genes: ECNA114_0261 or ECNA114_1015 or ECNA114_1539 or ECNA114_2308

189. sodium transport via diffusion (extracellular to periplasm) (NAtex)
   Sodium [extracellular space] ⇌ Sodium [periplasm]
   Genes: ECNA114_0261 or ECNA114_1015 or ECNA114_1539 or ECNA114_2308

190. ammonia transport via diffusion (extracellular to periplasm) (NH4tex)
   Ammonium [extracellular space] ⇌ Ammonium [periplasm]
   Genes: ECNA114_0261 or ECNA114_1015 or ECNA114_1539 or ECNA114_2308

191. nickel transport via diffusion (extracellular to periplasm) (NI2tex)
   nickel [extracellular space] ⇌ nickel [periplasm]
   Genes: ECNA114_0261 or ECNA114_1015 or ECNA114_1539 or ECNA114_2308

192. NMN transport via diffusion (extracellular to periplasm) (NMNtex)
   NMN [extracellular space] ⇌ NMN [periplasm]
   Genes: ECNA114_0261 or ECNA114_1015 or ECNA114_1539 or ECNA114_2308

193. nitrite transport via diffusion (extracellular to periplasm) (NO2tex)
   Nitrite [extracellular space] ⇌ Nitrite [periplasm]
   Genes: ECNA114_0261 or ECNA114_1015 or ECNA114_1539 or ECNA114_2308

194. nitrate transport via diffusion (extracellular to periplasm) (NO3tex)
   Nitrate [extracellular space] ⇌ Nitrate [periplasm]
   Genes: ECNA114_1539 or ECNA114_0261 or ECNA114_1015 or ECNA114_2308

195. nitric oxide transport via diffusion (extracellular to periplasm) (NOtex)
   Nitric oxide [extracellular space] ⇌ Nitric oxide [periplasm]
   Genes: ECNA114_0261 or ECNA114_1015 or ECNA114_1539 or ECNA114_2308

196. superoxide anion transport via diffusion (extracellular to periplasm) (O2Stex)
   Superoxide anion [extracellular space] ⇌ Superoxide anion [periplasm]
   Genes: ECNA114_1539 or ECNA114_2308 or ECNA114_0261 or ECNA114_1015

197. oxygen transport via diffusion (extracellular to periplasm) (O2tex)
   O2 [extracellular space] ⇌ O2 [periplasm]
   Genes: ECNA114_0261 or ECNA114_1015 or ECNA114_1539 or ECNA114_2308

198. Octanoate transport via diffusion (extracellular to periplasm) (OCTAtex)
   octanoate (n-C8:0) [extracellular space] ⇌ octanoate (n-C8:0) [periplasm]
   Genes: ECNA114_0261 or ECNA114_1015 or ECNA114_1539 or ECNA114_2308

199. ornithine transport via diffusion (extracellular to periplasm) (ORNtex)
   Ornithine [extracellular space] ⇌ Ornithine [periplasm]
   Genes: ECNA114_0261 or ECNA114_1015 or ECNA114_1539 or ECNA114_2308

200. Orotate transport via diffusion (extracellular to periplasm) (OROTtex)
   Orotate [extracellular space] ⇌ Orotate [periplasm]
   Genes: ECNA114_2308 or ECNA114_1539 or ECNA114_1015 or ECNA114_0261

201. phenethylacetaldehyde transport via diffusion (extracellular to periplasm) (PACALDtex)
   Phenylacetaldehyde [extracellular space] ⇌ Phenylacetaldehyde [periplasm]
   Genes: ECNA114_0261 or ECNA114_1015 or ECNA114_1539 or ECNA114_2308

202. phenethylamine transport via diffusion (extracellular to periplasm) (PEAMNtex)
   Phenethylamine [extracellular space] ⇌ Phenethylamine [periplasm]
   Genes: ECNA114_0261 or ECNA114_1015 or ECNA114_1539 or ECNA114_2308

203. L-phenylalanine transport via diffusion (extracellular to periplasm) (PHEtex)
   L-Phenylalanine [extracellular space] ⇌ L-Phenylalanine [periplasm]
   Genes: ECNA114_0261 or ECNA114_1015 or ECNA114_1539 or ECNA114_2308

204. phosphate transport via diffusion (extracellular to periplasm) (PItex)
   Phosphate [extracellular space] ⇌ Phosphate [periplasm]
   Genes: ECNA114_0261 or ECNA114_1015 or ECNA114_1539 or ECNA114_2308

205. Pantothenate transport via diffusion (extracellular to periplasm) (PNTOtex)
   (R)-Pantothenate [extracellular space] ⇌ (R)-Pantothenate [periplasm]
   Genes: ECNA114_0261 or ECNA114_1015 or ECNA114_1539 or ECNA114_2308

206. propanal transport via diffusion (extracellular to periplasm) (PPALtex)
   Propanal [extracellular space] ⇌ Propanal [periplasm]
   Genes: ECNA114_0261 or ECNA114_1015 or ECNA114_1539 or ECNA114_2308

207. propionate transport via diffusion (PPAtex)
   Propionate (n-C3:0) [extracellular space] ⇌ Propionate (n-C3:0) [periplasm]
   Genes: ECNA114_1539 or ECNA114_1015 or ECNA114_2308 or ECNA114_0261

208. 3-phenylpropionate transport via diffusion (extracellular to periplasm) (PPPNtex)
   Phenylpropanoate [extracellular space] ⇌ Phenylpropanoate [periplasm]
   Genes: ECNA114_0261 or ECNA114_1015 or ECNA114_1539 or ECNA114_2308

209. Phosphonate transport via diffusion (extracellular to periplasm) (PPTtex)
   Phosphonate [extracellular space] ⇌ Phosphonate [periplasm]
   Genes: ECNA114_0261 or ECNA114_1015 or ECNA114_1539 or ECNA114_2308

210. L-Prolinylglycine transport via diffusion (extracellular to periplasm) (PROGLYtex)
   L-Prolinylglycine [extracellular space] ⇌ L-Prolinylglycine [periplasm]
   Genes: ECNA114_0261 or ECNA114_1015 or ECNA114_1539 or ECNA114_2308

211. L-proline transport via diffusion (extracellular to periplasm) (PROtex)
   L-Proline [extracellular space] ⇌ L-Proline [periplasm]
   Genes: ECNA114_1539 or ECNA114_2308 or ECNA114_0261 or ECNA114_1015

212. psicoselysine transporter via diffusion (extracellular) (PSCLYStex)
   psicoselysine [extracellular space] ⇌ psicoselysine [periplasm]
   Genes: ECNA114_2308 or ECNA114_1539 or ECNA114_0261 or ECNA114_1015

213. phospho-L-serine transport via diffusion (extracellular to periplasm) (PSERtex)
   O-Phospho-L-serine [extracellular space] ⇌ O-Phospho-L-serine [periplasm]
   Genes: ECNA114_0261 or ECNA114_1015 or ECNA114_1539 or ECNA114_2308

214. putrescine transport via diffusion (extracellular to periplasm) (PTRCtex)
   Putrescine [extracellular space] ⇌ Putrescine [periplasm]
   Genes: ECNA114_0261 or ECNA114_1015 or ECNA114_1539 or ECNA114_2308

215. pyridoxamine transport via diffusion (extracellular) (PYDAMtex)
   Pyridoxamine [extracellular space] ⇌ Pyridoxamine [periplasm]
   Genes: ECNA114_2308 or ECNA114_1015 or ECNA114_1539 or ECNA114_0261

216. pyridoxine transport via diffusion (extracellular) (PYDXNtex)
   Pyridoxine [extracellular space] ⇌ Pyridoxine [periplasm]
   Genes: ECNA114_2308 or ECNA114_1015 or ECNA114_1539 or ECNA114_0261

217. pyridoxal transport via diffusion (extracellular) (PYDXtex)
   Pyridoxal [extracellular space] ⇌ Pyridoxal [periplasm]
   Genes: ECNA114_2308 or ECNA114_1015 or ECNA114_1539 or ECNA114_0261

218. pyruvate transport via diffusion (extracellular to periplasm) (PYRtex)
   Pyruvate [extracellular space] ⇌ Pyruvate [periplasm]
   Genes: ECNA114_0261 or ECNA114_1015 or ECNA114_1539 or ECNA114_2308

219. Quinate transport via diffusion (extracellular to periplasm) (QUIN2tex)
   Quinate [extracellular space] ⇌ Quinate [periplasm]
   Genes: ECNA114_2308 or ECNA114_1539 or ECNA114_0261 or ECNA114_1015

220. Ribose 5-phosphate transport via diffusion (extracellular to periplasm) (R5Ptex)
   alpha-D-Ribose 5-phosphate [extracellular space] ⇌ alpha-D-Ribose 5-phosphate [periplasm]
   Genes: ECNA114_0261 or ECNA114_1015 or ECNA114_1539 or ECNA114_2308

221. ribose transport via diffusion (extracellular to periplasm) (RIBtex)
   D-Ribose [extracellular space] ⇌ D-Ribose [periplasm]
   Genes: ECNA114_0261 or ECNA114_1015 or ECNA114_1539 or ECNA114_2308

222. L-rhamnose transport via diffusion (extracellular to periplasm) (RMNtex)
   L-Rhamnose [extracellular space] ⇌ L-Rhamnose [periplasm]
   Genes: ECNA114_2308 or ECNA114_0261 or ECNA114_1015 or ECNA114_1539

223. D-sorbitol transport via diffusion (extracellular to periplasm) (SBTtex)
   D-Sorbitol [extracellular space] ⇌ D-Sorbitol [periplasm]
   Genes: ECNA114_0261 or ECNA114_1015 or ECNA114_1539 or ECNA114_2308

224. selenate transport via diffusion (extracellular to periplasm) (SELtex)
   Selenate [extracellular space] ⇌ Selenate [periplasm]
   Genes: ECNA114_1539 or ECNA114_1015 or ECNA114_2308 or ECNA114_0261

225. L-serine transport via diffusion (extracellular to periplasm) (SERtex)
   L-Serine [extracellular space] ⇌ L-Serine [periplasm]
   Genes: ECNA114_0261 or ECNA114_1015 or ECNA114_1539 or ECNA114_2308

226. shikimate transport via diffusion (extracellular to periplasm) (SKMtex)
   Shikimate [extracellular space] ⇌ Shikimate [periplasm]
   Genes: ECNA114_0261 or ECNA114_1015 or ECNA114_1539 or ECNA114_2308

227. selenite transport via diffusion (extracellular to periplasm) (SLNTtex)
   selenite [extracellular space] ⇌ selenite [periplasm]
   Genes: ECNA114_1539 or ECNA114_1015 or ECNA114_2308 or ECNA114_0261

228. SO2 transport via diffusion (extracellular to periplasm) (SO2tex)
   sulfur dioxide [extracellular space] ⇌ sulfur dioxide [periplasm]
   Genes: ECNA114_0261 or ECNA114_1015 or ECNA114_1539 or ECNA114_2308

229. sulfite transport via diffusion (extracellular to periplasm) (SO3tex)
   Sulfite [extracellular space] ⇌ Sulfite [periplasm]
   Genes: ECNA114_0261 or ECNA114_1015 or ECNA114_1539 or ECNA114_2308

230. sulfate transport via diffusion (extracellular to periplasm) (SO4tex)
   Sulfate [extracellular space] ⇌ Sulfate [periplasm]
   Genes: ECNA114_0261 or ECNA114_1015 or ECNA114_1539 or ECNA114_2308

231. spermidine transport via diffusion (extracellular to periplasm) (SPMDtex)
   Spermidine [extracellular space] ⇌ Spermidine [periplasm]
   Genes: ECNA114_0261 or ECNA114_1015 or ECNA114_1539 or ECNA114_2308

232. succinate transport via diffusion (extracellular to periplasm) (SUCCtex)
   Succinate [extracellular space] ⇌ Succinate [periplasm]
   Genes: ECNA114_0261 or ECNA114_1015 or ECNA114_1539 or ECNA114_2308

233. sucrose transport transport via diffusion (extracellular to periplasm) (SUCRtex)
   Sucrose [extracellular space] ⇌ Sucrose [periplasm]
   Genes: ECNA114_0261 or ECNA114_1015 or ECNA114_1539 or ECNA114_2308

234. sulfoaceate transport via diffusion (extracellular to periplasm) (SULFACtex)
   sulfoacetate [extracellular space] ⇌ sulfoacetate [periplasm]
   Genes: ECNA114_1539 or ECNA114_2308 or ECNA114_0261 or ECNA114_1015

235. D-tartrate transport via diffusion (extracellular to periplasm) (TARTRDtex)
   D-tartrate [extracellular space] ⇌ D-tartrate [periplasm]
   Genes: ECNA114_1539 or ECNA114_2308 or ECNA114_0261 or ECNA114_1015

236. Tartrate transport via diffusion (extracellular to periplasm) (TARTRtex)
   L-tartrate [extracellular space] ⇌ L-tartrate [periplasm]
   Genes: ECNA114_0261 or ECNA114_1015 or ECNA114_1539 or ECNA114_2308

237. taurine transport via diffusion (extracellular to periplasm) (TAURtex)
   Taurine [extracellular space] ⇌ Taurine [periplasm]
   Genes: ECNA114_0261 or ECNA114_1015 or ECNA114_1539 or ECNA114_2308

238. Thiocyanate transport via diffusion (extracellular to periplasm) (TCYNTtex)
   Thiocyanate [extracellular space] ⇌ Thiocyanate [periplasm]
   Genes: ECNA114_0261 or ECNA114_1015 or ECNA114_1539 or ECNA114_2308

239. thymidine transport via diffusion (extracellular to periplasm) (THMDtex)
   Thymidine [extracellular space] ⇌ Thymidine [periplasm]
   Genes: ECNA114_0261 or ECNA114_1015 or ECNA114_1539 or ECNA114_2308

240. Thiamine transport via diffusion (extracellular to periplasm) (THMtex)
   Thiamin [extracellular space] ⇌ Thiamin [periplasm]
   Genes: ECNA114_0261 or ECNA114_1015 or ECNA114_1539 or ECNA114_2308

241. phospho-L-threonine transport via diffusion (extracellular to periplasm) (THRPtex)
   L-Threonine O-3-phosphate [extracellular space] ⇌ L-Threonine O-3-phosphate [periplasm]
   Genes: ECNA114_0261 or ECNA114_1015 or ECNA114_1539 or ECNA114_2308

242. L-threonine transport via diffusion (extracellular to periplasm) (THRtex)
   L-Threonine [extracellular space] ⇌ L-Threonine [periplasm]
   Genes: ECNA114_0261 or ECNA114_1015 or ECNA114_1539 or ECNA114_2308

243. thymine transport via diffusion (extracellular to periplasm) (THYMtex)
   Thymine [extracellular space] ⇌ Thymine [periplasm]
   Genes: ECNA114_1015 or ECNA114_1539 or ECNA114_2308 or ECNA114_0261

244. Trimethylamine N-oxide transport via diffusion (extracellular to periplasm) (TMAOtex)
   Trimethylamine N-oxide [extracellular space] ⇌ Trimethylamine N-oxide [periplasm]
   Genes: ECNA114_0261 or ECNA114_1015 or ECNA114_1539 or ECNA114_2308

245. Trimethylamine transport via diffusion (extracellular to periplasm) (TMAtex)
   trimethylamine [extracellular space] ⇌ trimethylamine [periplasm]
   Genes: ECNA114_0261 or ECNA114_1015 or ECNA114_1539 or ECNA114_2308

246. trehalose transport via diffusion (extracellular to periplasm) (TREtex)
   Trehalose [extracellular space] ⇌ Trehalose [periplasm]
   Genes: ECNA114_0261 or ECNA114_1015 or ECNA114_1539 or ECNA114_2308

247. L-tryptophan transport via diffusion (extracellular to periplasm) (TRPtex)
   L-Tryptophan [extracellular space] ⇌ L-Tryptophan [periplasm]
   Genes: ECNA114_0261 or ECNA114_1015 or ECNA114_1539 or ECNA114_2308

248. thiosulfate transport via diffusion (extracellular to periplasm) (TSULtex)
   Thiosulfate [extracellular space] ⇌ Thiosulfate [periplasm]
   Genes: ECNA114_0261 or ECNA114_1015 or ECNA114_1539 or ECNA114_2308

249. Tetracycline transport via diffusion (extracellular to periplasm) (TTRCYCtex)
   tetracycline [extracellular space] ⇌ tetracycline [periplasm]
   Genes: ECNA114_1539 or ECNA114_2308 or ECNA114_1015 or ECNA114_0261

250. tungstate transport via diffusion (extracellular to periplasm) (TUNGStex)
   tungstate [extracellular space] ⇌ tungstate [periplasm]
   Genes: ECNA114_2308 or ECNA114_1539 or ECNA114_0261 or ECNA114_1015

251. tyramine transport via diffusion (extracellular to periplasm) (TYMtex)
   Tyramine [extracellular space] ⇌ Tyramine [periplasm]
   Genes: ECNA114_0261 or ECNA114_1015 or ECNA114_1539 or ECNA114_2308

252. phopho-L-tyrosine transport via diffusion (extracellular to periplasm) (TYRPtex)
   Phosphotyrosine [extracellular space] ⇌ Phosphotyrosine [periplasm]
   Genes: ECNA114_2308 or ECNA114_0261 or ECNA114_1015 or ECNA114_1539

253. L-tyrosine transport via diffusion (extracellular to periplasm) (TYRtex)
   L-Tyrosine [extracellular space] ⇌ L-Tyrosine [periplasm]
   Genes: ECNA114_0261 or ECNA114_1015 or ECNA114_1539 or ECNA114_2308

254. UDP-N-acetyl-D-glucosamine transport via diffusion (extracellular to periplasm) (UACGAMtex)
   UDP-N-acetyl-D-glucosamine [extracellular space] ⇌ UDP-N-acetyl-D-glucosamine [periplasm]
   Genes: ECNA114_0261 or ECNA114_1015 or ECNA114_1539 or ECNA114_2308

255. UDP-N-acetyl-D-galactosamine transport via diffusion (extracellular to periplasm) (UDPACGALtex)
   UDP-N-acetyl-D-galactosamine [extracellular space] ⇌ UDP-N-acetyl-D-galactosamine [periplasm]
   Genes: ECNA114_0261 or ECNA114_1015 or ECNA114_1539 or ECNA114_2308

256. UDPgalactose transport via diffusion (extracellular to periplasm) (UDPGALtex)
   UDPgalactose [extracellular space] ⇌ UDPgalactose [periplasm]
   Genes: ECNA114_0261 or ECNA114_1015 or ECNA114_1539 or ECNA114_2308

257. UDP-D-glucuronate transport via diffusion (extracellular to periplasm) (UDPGLCURtex)
   UDP-D-glucuronate [extracellular space] ⇌ UDP-D-glucuronate [periplasm]
   Genes: ECNA114_0261 or ECNA114_1015 or ECNA114_1539 or ECNA114_2308

258. UDPglucose transport via diffusion (extracellular to periplasm) (UDPGtex)
   UDPglucose [extracellular space] ⇌ UDPglucose [periplasm]
   Genes: ECNA114_0261 or ECNA114_1015 or ECNA114_1539 or ECNA114_2308

259. UMP transport via diffusion (extracellular to periplasm) (UMPtex)
   UMP [extracellular space] ⇌ UMP [periplasm]
   Genes: ECNA114_1015 or ECNA114_1539 or ECNA114_2308 or ECNA114_0261

260. uracil transport via diffusion (extracellular to periplasm) (URAtex)
   Uracil [extracellular space] ⇌ Uracil [periplasm]
   Genes: ECNA114_0261 or ECNA114_1015 or ECNA114_1539 or ECNA114_2308

261. Urea transport via diffusion (extracellular to periplasm) (UREAtex)
   Urea [extracellular space] ⇌ Urea [periplasm]
   Genes: ECNA114_0261 or ECNA114_1015 or ECNA114_1539 or ECNA114_2308

262. L-valine transport via diffusion (extracellular to periplasm) (VALtex)
   L-Valine [extracellular space] ⇌ L-Valine [periplasm]
   Genes: ECNA114_0261 or ECNA114_1015 or ECNA114_1539 or ECNA114_2308

263. xanthine transport via diffusion (extracellular to periplasm) (XANtex)
   Xanthine [extracellular space] ⇌ Xanthine [periplasm]
   Genes: ECNA114_0261 or ECNA114_1015 or ECNA114_1539 or ECNA114_2308

264. XMP transport via diffusion (extracellular to periplasm) (XMPtex)
   Xanthosine 5'-phosphate [extracellular space] ⇌ Xanthosine 5'-phosphate [periplasm]
   Genes: ECNA114_0261 or ECNA114_1015 or ECNA114_1539 or ECNA114_2308

265. xanthosine transport via diffusion (extracellular to periplasm) (XTSNtex)
   Xanthosine [extracellular space] ⇌ Xanthosine [periplasm]
   Genes: ECNA114_0261 or ECNA114_1015 or ECNA114_1539 or ECNA114_2308

266. L-xylulose transport via diffusion (extracellular to periplasm) (XYLUtex)
   L-Xylulose [extracellular space] ⇌ L-Xylulose [periplasm]
   Genes: ECNA114_0261 or ECNA114_1015 or ECNA114_1539 or ECNA114_2308

267. D-xylose transport via diffusion (extracellular to periplasm) (XYLtex)
   D-Xylose [extracellular space] ⇌ D-Xylose [periplasm]
   Genes: ECNA114_0261 or ECNA114_1015 or ECNA114_1539 or ECNA114_2308

268. zinc (Zn+2) transport via diffusion (extracellular to periplasm) (Zn2tex)
   Zinc [extracellular space] ⇌ Zinc [periplasm]
   Genes: ECNA114_0261 or ECNA114_1015 or ECNA114_1539 or ECNA114_2308

269. deoxyribose transport via diffusion extracellular to periplasm (DRIBtex)
   2-Deoxy-D-ribose [extracellular space] ⇌ 2-Deoxy-D-ribose [periplasm]
   Genes: ECNA114_0261 or ECNA114_1539 or ECNA114_2308

270. 3 Phospho D glycerate transport via diffusion extracellular to periplasm (3PGtex)
   3-Phospho-D-glycerate [extracellular space] ⇌ 3-Phospho-D-glycerate [periplasm]
   Genes: ECNA114_0261 or ECNA114_1539 or ECNA114_2308

271. Salmochelin SX via diffusion extracellular to periplasm (SALCHSXtex)
   Salmochelin-SX [extracellular space] ⇌ Salmochelin-SX [periplasm]
   Genes: ECNA114_0261 or ECNA114_1539 or ECNA114_2308

272. citrate transport via diffusion extracellular to periplasm (ICITtex)
   Isocitrate [extracellular space] ⇌ Isocitrate [periplasm]
   Genes: ECNA114_0261 or ECNA114_1539 or ECNA114_2308

273. L cystine transport via diffusion extracellular to periplasm (CYSItex)
   L-Cystine [extracellular space] ⇌ L-Cystine [periplasm]
   Genes: ECNA114_0261 or ECNA114_1539 or ECNA114_2308

274. Oxaloacetate transport via diffusion extracellular to periplasm (OAAtex), EC 5.3.2.2
   Oxaloacetate [extracellular space] ⇌ Oxaloacetate [periplasm]
   Genes: ECNA114_1539 or ECNA114_0261 or ECNA114_2308

275. Tetrathionate transport via diffusion extracellular to periplasm (TETtex)
   Tetrathionate [extracellular space] ⇌ Tetrathionate [periplasm]
   Genes: ECNA114_0261 or ECNA114_1539 or ECNA114_2308

276. D Tagatose transport via diffusion extracellular to periplasm (TAGtex)
   D-Tagatose [extracellular space] ⇌ D-Tagatose [periplasm]
   Genes: ECNA114_0261 or ECNA114_1539 or ECNA114_2308

277. cisaconitat transport via diffusion extracellular to periplasm (ACONCtex)
   cis-Aconitate [extracellular space] ⇌ cis-Aconitate [periplasm]
   Genes: ECNA114_0261 or ECNA114_1539 or ECNA114_2308

278. Aminoimidazole riboside transport via diffusion extracellular to periplasm (AIRStex)
   Aminoimidazole-riboside [extracellular space] ⇌ Aminoimidazole-riboside [periplasm]
   Genes: ECNA114_0261 or ECNA114_1539 or ECNA114_2308

279. AEP transport via diffusion extracellular to periplasm (AEPtex)
   2-Aminoethylphosphonate [extracellular space] ⇌ 2-Aminoethylphosphonate [periplasm]
   Genes: ECNA114_0261 or ECNA114_1539 or ECNA114_2308

280. D Glycerate 2 phosphate transport via diffusion extracellular to periplasm (2PGtex)
   D-Glycerate-2-phosphate [extracellular space] ⇌ D-Glycerate-2-phosphate [periplasm]
   Genes: ECNA114_0261 or ECNA114_1539 or ECNA114_2308

281. Formamide transport via diffusion extracellular to periplasm (FOAMtex)
   Formamide [extracellular space] ⇌ Formamide [periplasm]
   Genes: ECNA114_0261 or ECNA114_1539 or ECNA114_2308

282. cellobiose transport transport via diffusion extracellular to periplasm (CLBtex)
   cellobiose [extracellular space] ⇌ Cellobiose [periplasm]
   Genes: ECNA114_0261 or ECNA114_1015 or ECNA114_1539 or ECNA114_2308

283. raffinose transport transport via diffusion extracellular to periplasm (RAFFtex)
   Raffinose [extracellular space] ⇌ Raffinose [periplasm]
   Genes: ECNA114_0261 or ECNA114_1015 or ECNA114_1539 or ECNA114_2308

284. 3 hydroxyphenylacetic acid transport via diffusion extracellular to periplasm (3hoxpactex)
   3 Hydroxyphenylacetic acid [extracellular space] ⇌ 3 Hydroxyphenylacetic acid [periplasm]
   Genes: ECNA114_0261 or ECNA114_1015 or ECNA114_1539 or ECNA114_2308

285. D Galactosamine transport transport via diffusion extracellular to periplasm (GALAMtex)
   D Galactosamine [extracellular space] ⇌ D Galactosamine [periplasm]
   Genes: ECNA114_0261 or ECNA114_1015 or ECNA114_1539 or ECNA114_2308

286. Salicin transport transport via diffusion extracellular to periplasm (SALCNtex)
   Salicin [extracellular space] ⇌ Salicin [periplasm]
   Genes: ECNA114_0261 or ECNA114_1015 or ECNA114_1539 or ECNA114_2308

287. D-arabinose transport via diffusion (extracellular to periplasm) (DARBtex)
   D-Arabinose [extracellular space] ⇌ D-Arabinose [periplasm]
   Genes: ECNA114_0261 or ECNA114_1015 or ECNA114_1539 or ECNA114_2308